A KEGG organism pathway
Organism: Streptococcus pyogenes Alab49 (serotype M53) (Prokaryotes > Bacteria > Bacilli > Streptococcus)
Derived from the reference map by orthology, which does not show that the pathway is active here.

## Reactions
- NADPH + Glutathione disulfide => NADP+ + Glutathione. 2 Glutathione + NADP+ <=> Glutathione disulfide + NADPH + H+ (R00115, EC 1.8.1.7). Catalysed by glutathione reductase (NADPH): gor (SPYALAB49_000656).
- Glutathione => Glutathione disulfide. Hydrogen peroxide + 2 Glutathione <=> Glutathione disulfide + 2 H2O (R00274, EC 1.11.1.9). Catalysed by glutathione peroxidase: SPYALAB49_000534.
- Cys-Gly => Glycine + L-Cysteine. Cys-Gly + H2O <=> L-Cysteine + Glycine (R00899, EC 3.4.11.2). Catalysed by aminopeptidase N: pepN (SPYALAB49_000940).
- R-S-Cysteinylglycine => S-Substituted L-cysteine + Glycine. R-S-Cysteinylglycine + H2O <=> S-Substituted L-cysteine + Glycine (R04951, EC 3.4.11.2). Catalysed by aminopeptidase N: pepN.

Name of this pathway: Glutathione metabolism - Streptococcus pyogenes Alab49 (serotype M53)
KEGG pathway stz00480
Class: Metabolism > Metabolism of other amino acids
